Tryptophan metabolism in Bacillus cereus ATCC 10987
Subsystem of AGORA2 Bacillus cereus ATCC 10987, a genome-scale metabolic model of Bacillus cereus ATCC 10987, version 2.01. It holds 21 reactions and 42 genes.

reaction | equation | compartment | EC | gene rule | PMID
Acetyl Coenzyme A C-Acetyltransferase | 2 Acetyl-CoA <-> Acetoacetyl-CoA + CoA | cytosol | 2.3.1.9 | BCE_RS26230 or (BCE_RS24705 or BCE_RS17460 or BCE_RS19520) or (WP_000047988.1 or WP_001077964.1 or BCE_RS19520 or WP_000552083.1 or WP_001206327.1 or BCE_RS17460 or BCE_RS24705) | -
2-Aminomuconate Reductase | 2-aminomuconate(2-) + H2O + H+ + NADPH -> 2-oxoadipate(2-) + NADP+ + Ammonium | cytosol | 1.5.1.- | WP_000259559.1 | -
anthranilate synthase | chorismate + L-glutamine -> anthranilate + L-glutamate + H+ + Pyruvate | cytosol | 4.1.3.27 | 222523.6.1290_1.peg or 222523.6.1291_2.peg | -
anthranilate phosphoribosyltransferase | anthranilate + 5-Phospho-alpha-D-ribose 1-diphosphate -> Diphosphate + N-(5-Phospho-D-ribosyl)anthranilate | cytosol | 2.4.2.18 | 222523.6.1292_5.peg | -
phosphoribosylanthranilate isomerase | N-(5-Phospho-D-ribosyl)anthranilate <-> 1-(2-Carboxyphenylamino)-1-deoxy-D-ribulose 5-phosphate | cytosol | 5.3.1.24 | 222523.6.1294_6.peg | -
indole-3-glycerol-phosphate synthase | 1-(2-Carboxyphenylamino)-1-deoxy-D-ribulose 5-phosphate + H+ -> C-(3-Indolyl)-glycerol 3-phosphate + CO2 + H2O | cytosol | 4.1.1.48 | 222523.6.1293_9.peg | -
tryptophan synthase (indoleglycerol phosphate) | C-(3-Indolyl)-glycerol 3-phosphate + L-serine -> Glyceraldehyde 3-phosphate + H2O + L-tryptophan | cytosol | 4.2.1.20 | 222523.6.1295_11.peg or 222523.6.1296_10.peg | -
(1S,2R)-1-C-(indol-3-yl)glycerol 3-phosphate | C-(3-Indolyl)-glycerol 3-phosphate <-> Glyceraldehyde 3-phosphate + Indole | cytosol | 4.2.1.20 | (BCE_RS06865 and BCE_RS06870) or BCE_RS21810 | -
tryptophan synthase (indole) | Indole + L-serine -> H2O + L-tryptophan | cytosol | 4.2.1.122, 4.2.1.20 | (BCE_RS06870 and BCE_RS06865) or BCE_RS21810 | -
Tryptophan 2-monooxygenase | O2 + L-tryptophan -> CO2 + H2O + Indole-3-acetamide | cytosol | 1.13.12.3 | BCE_RS10355 or BCE_RS09925 | -
L-Tryptophan:Oxygen 2, 3-Oxidoreductase (Decyclizing) | O2 + L-tryptophan -> N-formyl-L-kynurenine | cytosol | 1.13.11.11, 1.13.11.52 | (BCE_RS13470 or WP_000661937.1) or (BCE_RS13470 or WP_000661937.1) | -
N-Formyl-L-Kynurenine Amidohydrolase | N-formyl-L-kynurenine + H2O -> L-kynurenine + Formate + H+ | cytosol | 3.5.1.9 | BCE_RS13475 or WP_000858052.1 | -
anthranilate synthase 2 | chorismate + Ammonium -> anthranilate + H2O + H+ + Pyruvate | cytosol | 4.1.3.27 | (BCE_RS06840 and BCE_RS06845) or (BCE_RS11635 or WP_000312648.1) | -
5-(2-Formylethyl)-4,6-dihydroxypicolinate: NADP+ Oxidoreductase | 5-(beta-Formylethyl)-4,6-dihydroxypicolinate + H2O + NADP+ <-> 5-(beta-Carboxyethyl)-4,6-dihydroxypicolinate + 2 H+ + NADPH | cytosol | - | WP_001290616.1 or BCE_RS12025 or BCE_RS18360 or WP_000414848.1 | -
5-(2-Formylethyl)-4,6-dihydroxypicolinate: NAD+ Oxidoreductase | 5-(beta-Formylethyl)-4,6-dihydroxypicolinate + H2O + NAD+ <-> 5-(beta-Carboxyethyl)-4,6-dihydroxypicolinate + 2 H+ + NADH | cytosol | - | BCE_RS18360 or WP_000414848.1 or BCE_RS12025 or WP_001290616.1 | -
3-Hydroxy-L-Kynurenine Hydrolase | H2O + 3-hydroxy-L-kynurenine -> 3-hydroxyanthranilate + L-alanine | cytosol | 3.7.1.3 | BCE_RS13480 or WP_000287845.1 | -
3-Hydroxyanthranilate 3, 4-Dioxygenase | 3-hydroxyanthranilate + O2 -> cis,cis-2-amino-3-(3-oxoprop-1-enyl)but-2-enedioate + H+ | cytosol | 1.13.11.6 | (BCE_RS10595 or WP_000047732.1) or (WP_000047732.1 or BCE_RS10595) | -
Picolinic Acid Decarboxylase | cis,cis-2-amino-3-(3-oxoprop-1-enyl)but-2-enedioate + H+ -> 2-aminomuconate 6-semialdehyde(1-) + CO2 | cytosol | 4.1.1.45 | WP_000108797.1 | -
Quinolinate Synthase (Eukaryotic) | cis,cis-2-amino-3-(3-oxoprop-1-enyl)but-2-enedioate -> H2O + H+ + quinolinate(2-) | cytosol | - | WP_000047732.1 or BCE_RS10595 | -
Catalase | 2 3-hydroxyanthranilate + 4 O2 -> Cinnavalininate + 2 Hydrogen peroxide + 4 H+ + 2 superoxide | cytosol | 1.11.1.6 | WP_000344200.1 or BCE_RS14745 | -
serotonin O-methyltransferase | 5-Methyltetrahydrofolate + Serotonin <-> 5-Methoxytryptamine + H+ + 5,6,7,8-Tetrahydrofolate | cytosol | - | BCE_RS06710 or WP_000428859.1 | -

Genes: BCE_RS10595, WP_000047732.1, BCE_RS26230, BCE_RS24705, BCE_RS17460, BCE_RS19520, WP_000047988.1, WP_001077964.1, WP_000552083.1, WP_001206327.1, WP_000259559.1, 222523.6.1292_5.peg, 222523.6.1290_1.peg, 222523.6.1291_2.peg, BCE_RS06840, BCE_RS06845, BCE_RS11635, WP_000312648.1, WP_001290616.1, BCE_RS12025, BCE_RS18360, WP_000414848.1, BCE_RS13475, WP_000858052.1, BCE_RS13480, WP_000287845.1, WP_000344200.1, BCE_RS14745, 222523.6.1293_9.peg, BCE_RS10355, BCE_RS09925, WP_000108797.1, 222523.6.1294_6.peg, BCE_RS06710, WP_000428859.1, BCE_RS13470, WP_000661937.1, 222523.6.1295_11.peg, 222523.6.1296_10.peg, BCE_RS06870, BCE_RS06865, BCE_RS21810